One subsystem of SRR9206088.asm1 (Gibbons-Lab/2021_microbiome_course_data), a genome-scale metabolic model of an organism or community that the file does not name: 4 reactions and 2 genes.
The model file names no subsystems; reactions are grouped by the subsystem or pathway that their identifiers have in BiGG, VMH, KEGG or MetaCyc, so a group may be only a fragment of its pathway.

reaction | equation | compartment | EC | gene rule | PMID
GDP mannose 6 dehydrogenase | GDP-D-mannose + H2O + 2 NAD+ => GDP D mannuronate + 3 H+ + 2 NADH | cytosol | - | k141_5_50 | -
Prealginate biosynthesis from KT2440 | 5 GDP D mannuronate [cytosol] + H2O [cytosol] => 5 GDP [cytosol] + 5 H+ [periplasm] + Prealginate KT2440 beta 1 4 linked copolymers of beta D mannuronic acid 5 units [periplasm] | several | - | - | -
O Acetylation of Alginate  5 units   acetyl coa dependent | 5 Acetyl-CoA [cytosol] + Prealginate KT2440 beta 1 4 linked copolymers of beta D mannuronic acid 5 units [periplasm] => Alginate 5 units of D mannuronate completelly acetylated [periplasm] + 5 CoA [cytosol] | several | - | k141_55_408 | -
Alginate secretion  AlgE dependent | Alginate 5 units of D mannuronate completelly acetylated [periplasm] => Alginate 5 units of D mannuronate completelly acetylated [extracellular space] | several | - | - | -

Genes: k141_55_408, k141_5_50

Subsystem: Alginate biosynthesis